One subsystem of AGORA 1.03 Helicobacter bilis ATCC 43879, a genome-scale metabolic model of Helicobacter bilis ATCC 43879: 7 reactions and 6 genes.

- D-Erythrose 4-phosphate + H2O + NAD+ ⇌ 4-Phospho-D-erythronate + 2 H+ + NADH in the cytosol. Erythrose 4-phosphate dehydrogenase (EC 1.2.1.72), encoded by 613026.4.peg.1375 or 613026.4.peg.2083.
- L-glutamate(1-) + 2-Oxo-3-hydroxy-4-phosphobutanoate ⇌ 2-Oxoglutarate + O-Phospho-4-hydroxy-L-threonine in the cytosol. O-Phospho-4-hydroxy-L-threonine:2-oxoglutarate aminotransferase (EC 2.6.1.52), encoded by 613026.4.peg.1701.
- H2O + O-Phospho-4-hydroxy-L-threonine → 4-Hydroxy-L-threonine + phosphate in the cytosol. 4-Hydroxy-L-threonine synthase (EC 4.2.3, 4.2.3.1), encoded by 613026.4.peg.35.
- NAD+ + O-Phospho-4-hydroxy-L-threonine ⇌ 2-Amino-3-oxo-4-phosphonooxybutyrate + H+ + NADH in the cytosol. NAD-dependent threonine 4-phosphate dehydrogenase, encoded by 613026.4.peg.2139.
- 2-Amino-3-oxo-4-phosphonooxybutyrate + H+ → 3-Amino-2-oxopropyl phosphate + CO2 in the cytosol. 4-hydroxythreonine-4-phosphate dehydrogenase, no gene assigned.
- 3-Amino-2-oxopropyl phosphate + 1-deoxy-D-xylulose 5-phosphate → 2 H2O + H+ + Pyridoxine 5-phosphate + phosphate in the cytosol. pyridoxine 5-phosphate synthase, encoded by 613026.4.peg.561.
- ATP + Pyridoxal → ADP + H+ + Pyridoxal 5-phosphate in the cytosol. Pyridoxal Kinase (EC 2.7.1.35), no gene assigned.

Genes: 613026.4.peg.35, 613026.4.peg.1375, 613026.4.peg.2083, 613026.4.peg.1701, 613026.4.peg.561, 613026.4.peg.2139

Subsystem: Vitamin B6 metabolism